Lipid & Cell Wall Metabolism in an organism or community that the file does not name
Subsystem of gapfilled (petemeng/metagenomics-best-practices), a genome-scale metabolic model of an organism or community that the file does not name. It holds 28 reactions and 6 genes.
The model file names no subsystems; reactions are grouped by the subsystem or pathway that their identifiers have in BiGG, VMH, KEGG or MetaCyc, so a group may be only a fragment of its pathway.

1. DPMVD2
   R 5 Diphosphomevalonate + H+ => CO2 + Methyl-3-hydroxyl diphosphate  (cytosol)

2. DMATT2
   Isopentenyl diphosphate + Methyl-3-hydroxyl diphosphate => 3-hydroxy-geranyl diphsophate + Diphosphate  (cytosol)
   Genes: SGB_008__k141_52829_4

3. GRTT2
   3-hydroxy-geranyl diphsophate + Isopentenyl diphosphate => 3-hydroxy-farnesyl diphosphate + Diphosphate  (cytosol)
   Genes: SGB_008__k141_21201_2 or SGB_008__k141_52829_4

4. FRTT2
   3-hydroxy-farnesyl diphosphate + Isopentenyl diphosphate => 3-hydroxy-geranylgeranyl diphosphate + Diphosphate  (cytosol)
   Genes: SGB_008__k141_21201_2 or SGB_008__k141_43253_2

5. DGGGPS2
   3-hydroxy-geranylgeranyl diphosphate + (S)-3-O-geranylgeranylglyceryl phosphate => 2-O-(3'-hydroxy)geranyl-3-O-geranyl-sn-glycerol + Diphosphate  (cytosol)

6. CDGGGS2
   2-O-(3'-hydroxy)geranyl-3-O-geranyl-sn-glycerol + CTP + H+ => CDP-2-O-(3'-hydroxy)geranyl-3-O-geranyl-sn-glycerol + Diphosphate  (cytosol)

7. CDGGGPP4
   CDP-2-O-(3'-hydroxy)geranyl-3-O-geranyl-sn-glycerol + Glycerol 1-phosphate => 2-O-(3'-hydroxy)geranyl-3-O-geranyl-sn-glycerol-1-phospho-3'-sn-glycerol phosphate + CMP + H+  (cytosol)

8. DGGPGP2
   2-O-(3'-hydroxy)geranyl-3-O-geranyl-sn-glycerol-1-phospho-3'-sn-glycerol phosphate + H2O => 2-O-(3'-hydroxy)geranyl-3-O-geranyl-sn-glycerol-1-phospho-3'-sn-glycerol + Phosphate  (cytosol)

9. HATGH
   2-O-(3'-hydroxy)geranyl-3-O-geranyl-sn-glycerol-1-phospho-3'-sn-glycerol + 7 H+ + 7 NADPH => 2-O-(3'-hydroxy)phytanyl-3-O-phytanyl-sn-glycerol-1-phospho-3'-sn-glycerol + 7 NADP+  (cytosol)
   Genes: SGB_008__k141_9075_4

10. CDGGGSAT2
   CDP-2-O-(3'-hydroxy)geranyl-3-O-geranyl-sn-glycerol + L-Serine => 2-O-(3'-hydroxy)geranyl-3-O-geranyl-sn-glyceroserine + CMP + H+  (cytosol)

11. HATSH
   2-O-(3'-hydroxy)geranyl-3-O-geranyl-sn-glyceroserine + 7 H+ + 7 NADPH => 2-O-(3'-hydroxy)phytanyl-3-O-phytanyl-sn-glycero-l-phosphoserine + 7 NADP+  (cytosol)
   Genes: SGB_008__k141_9075_4

12. HASD
   2-O-(3'-hydroxy)phytanyl-3-O-phytanyl-sn-glycero-l-phosphoserine + H+ => 2-O-(3'-hydroxy)phytanyl-3-O-phytanyl-sn-glycero-l-phosphoethanolamine + CO2  (cytosol)

13. CDGGIPT2
   CDP-2-O-(3'-hydroxy)geranyl-3-O-geranyl-sn-glycerol + Myo-Inositol => 2-O-(3'hydroxy)geranyl-3-O-geranyl-sn-glycero-1-phospho-myo-inositol + CMP + H+  (cytosol)

14. HATIH
   2-O-(3'hydroxy)geranyl-3-O-geranyl-sn-glycero-1-phospho-myo-inositol + 7 H+ + 7 NADPH => 2-O-(3'-hydroxyl)phytanyl-3-O-phytanyl-sn-glycero-1-phospho-myo-inositol + 7 NADP+  (cytosol)
   Genes: SGB_008__k141_9075_4

15. G1PDH
   Dihydroxyacetone phosphate + H+ + NADH <=> Glycerol 1-phosphate + NAD+  (cytosol)
   Genes: SGB_008__k141_34898_5

16. CDGGGPP3
   CDP-2,3-digeranylgeranyl-sn-glycerol + Glycerol 1-phosphate => CMP + 2,3-di-O-geranyl-sn-glycerol-1-phospho-3'-sn-glycerol phosphate + H+  (cytosol)

17. DGGPGP
   2,3-di-O-geranyl-sn-glycerol-1-phospho-3'-sn-glycerol phosphate + H2O => 2,3-di-O-geranyl-sn-glycerol-1-phospho-3'-sn-glycerol + Phosphate  (cytosol)

18. ATGH
   2,3-di-O-geranyl-sn-glycerol-1-phospho-3'-sn-glycerol + 8 H+ + 8 NADPH => 2,3-di-O-phytanyl-sn-glycerol-1-phospho-3'-sn-glycerol + 8 NADP+  (cytosol)
   Genes: SGB_008__k141_9075_4

19. GGGPS
   Geranylgeranyl diphosphate + Glycerol 1-phosphate => (S)-3-O-geranylgeranylglyceryl phosphate + Diphosphate  (cytosol)
   Genes: SGB_008__k141_31009_3

20. DGGGPS
   Geranylgeranyl diphosphate + (S)-3-O-geranylgeranylglyceryl phosphate => Digeranylgeranylglyceryl phosphate + Diphosphate  (cytosol)

21. CDGGGS
   CTP + Digeranylgeranylglyceryl phosphate + H+ => CDP-2,3-digeranylgeranyl-sn-glycerol + Diphosphate  (cytosol)

22. CDGGGSAT
   CDP-2,3-digeranylgeranyl-sn-glycerol + L-Serine => CMP + 2,3-di-O-geranylgeranyl-sn-glyceroserine + H+  (cytosol)

23. ATSH
   2,3-di-O-geranylgeranyl-sn-glyceroserine + 8 H+ + 8 NADPH => 2,3-O-phytanyl-sn-glycero-1-phosphoserine + 8 NADP+  (cytosol)
   Genes: SGB_008__k141_9075_4

24. ASD
   2,3-O-phytanyl-sn-glycero-1-phosphoserine + H+ => CO2 + 2,3-O-phytanyl-sn-glycero-1-phosphoethanolamine  (cytosol)

25. CDGGIPT
   CDP-2,3-digeranylgeranyl-sn-glycerol + Myo-Inositol => CMP + 2,3-di-O-geranyl-sn-glycero-1-phospho-myo-inositol + H+  (cytosol)

26. ATIH
   2,3-di-O-geranyl-sn-glycero-1-phospho-myo-inositol + 8 H+ + 8 NADPH => 2,3-O-phytanyl-sn-glycero-1-phospho-myo-inositol + 8 NADP+  (cytosol)
   Genes: SGB_008__k141_9075_4

27. AGAIAGT
   2,3-O-phytanyl-sn-glycero-1-phospho-myo-inositol + UDP-N-acetyl-D-glucosamine => N-Acetyl-D-glucosaminyl archaetidylinositol + H+ + UDP  (cytosol)

28. AGAID
   N-Acetyl-D-glucosaminyl archaetidylinositol + H2O => Acetate + Glucosaminyl archaetidyl-myo-inositol  (cytosol)